# Metabolic pathways - Tolumonas auensis (part 4 of 7)
KEGG pathway tau01100
Organism: Tolumonas auensis (Prokaryotes > Bacteria > other Gammaproteobacteria > Tolumonas)
Projected from a reference pathway through KEGG orthologs, so not all of it need apply to this organism.

Phosphatidylethanolamine (PE) biosynthesis, PA => PS => PE (module M00093, complete in this genome)
1. Phosphatidate <=> CDP-diacylglycerol. CTP + Phosphatidate <=> Diphosphate + CDP-diacylglycerol (R01799, EC 2.7.7.41). Catalysed by phosphatidate cytidylyltransferase: Tola_2106.
2. CDP-diacylglycerol <=> Phosphatidylserine. CDP-diacylglycerol + L-Serine <=> CMP + Phosphatidylserine (R01800, EC 2.7.8.8). Catalysed by CDP-diacylglycerol---serine O-phosphatidyltransferase: Tola_3003.
3. Phosphatidylserine <=> Phosphatidylethanolamine. Phosphatidylserine <=> Phosphatidylethanolamine + CO2 (R02055, EC 4.1.1.65). Catalysed by phosphatidylserine decarboxylase: Tola_2489.

Arginine biosynthesis, ornithine => arginine (module M00844, complete in this genome)
1. Carbamoyl phosphate + L-Ornithine <=> L-Citrulline. Carbamoyl phosphate + L-Ornithine <=> Orthophosphate + L-Citrulline (R01398, EC 2.1.3.3). Catalysed by ornithine carbamoyltransferase: Tola_2458.
2. L-Citrulline + L-Aspartate <=> N-(L-Arginino)succinate. ATP + L-Citrulline + L-Aspartate <=> AMP + Diphosphate + N-(L-Arginino)succinate (R01954, EC 6.3.4.5). Catalysed by argininosuccinate synthase: Tola_1484.
3. N-(L-Arginino)succinate <=> L-Arginine + Fumarate. N-(L-Arginino)succinate <=> Fumarate + L-Arginine (R01086, EC 4.3.2.1). Catalysed by argininosuccinate lyase: Tola_0097.

Thiamine salvage pathway, HMP/HET => TMP (module M00899, complete in this genome)
1. 5-(2-Hydroxyethyl)-4-methylthiazole <=> 4-Methyl-5-(2-phosphooxyethyl)thiazole. ATP + 5-(2-Hydroxyethyl)-4-methylthiazole <=> ADP + 4-Methyl-5-(2-phosphooxyethyl)thiazole (R04448, EC 2.7.1.50). Catalysed by hydroxyethylthiazole kinase: Tola_0219.
2. New starting compound: 4-Amino-5-hydroxymethyl-2-methylpyrimidine <=> 4-Amino-2-methyl-5-(phosphooxymethyl)pyrimidine. ATP + 4-Amino-5-hydroxymethyl-2-methylpyrimidine <=> ADP + 4-Amino-2-methyl-5-(phosphooxymethyl)pyrimidine (R03471, EC 2.7.1.49). Catalysed by hydroxymethylpyrimidine/phosphomethylpyrimidine kinase: Tola_0217.
3. 4-Amino-2-methyl-5-(phosphooxymethyl)pyrimidine <=> 4-Amino-5-hydroxymethyl-2-methylpyrimidine diphosphate. Reaction R04509 (Tola_0217), as in step 7 of module M00127.
4. 4-Amino-5-hydroxymethyl-2-methylpyrimidine diphosphate + 4-Methyl-5-(2-phosphooxyethyl)thiazole <=> Thiamin monophosphate. Reaction R03223. No gene is listed for this step.

GDP-Man biosynthesis, Fru-6P => GDP-Man (module M01000, complete in this genome)
1. D-Fructose 6-phosphate <=> D-Mannose 6-phosphate. D-Mannose 6-phosphate <=> D-Fructose 6-phosphate (R00772, EC 5.3.1.8). Catalysed by mannose-1-phosphate guanylyltransferase / mannose-6-phosphate isomerase: Tola_1414.
2. D-Mannose 6-phosphate <=> D-Mannose 1-phosphate (R01818, EC 5.4.2.8). Catalysed by phosphomannomutase: Tola_2049.
3. D-Mannose 1-phosphate <=> GDP-mannose. GTP + D-Mannose 1-phosphate <=> Diphosphate + GDP-mannose (R00885, EC 2.7.7.13). Catalysed by mannose-1-phosphate guanylyltransferase: Tola_2050; mannose-1-phosphate guanylyltransferase / mannose-6-phosphate isomerase: Tola_1414.

Cysteine biosynthesis, serine => cysteine (module M00021, complete in this genome)
1. L-Serine <=> O-Acetyl-L-serine. L-Serine + Acetyl-CoA <=> O-Acetyl-L-serine + CoA (R00586, EC 2.3.1.30). Catalysed by serine O-acetyltransferase: Tola_2761.
2. O-Acetyl-L-serine + Hydrogen sulfide <=> L-Cysteine. O-Acetyl-L-serine + Hydrogen sulfide <=> L-Cysteine + Acetate (R00897, EC 2.5.1.47). Catalysed by cysteine synthase: Tola_0627.

Glutathione biosynthesis, glutamate => glutathione (module M00118, complete in this genome)
1. L-Glutamate <=> gamma-L-Glutamyl-L-cysteine. ATP + L-Glutamate + L-Cysteine <=> ADP + Orthophosphate + gamma-L-Glutamyl-L-cysteine (R00894, EC 6.3.2.2). Catalysed by glutamate---cysteine ligase: Tola_0210.
2. gamma-L-Glutamyl-L-cysteine <=> Glutathione. ATP + gamma-L-Glutamyl-L-cysteine + Glycine <=> ADP + Orthophosphate + Glutathione (R00497, EC 6.3.2.3). Catalysed by glutathione synthase: Tola_1250.

Phosphate acetyltransferase-acetate kinase pathway, acetyl-CoA => acetate (module M00579, complete in this genome)
1. Acetyl-CoA <=> Acetyl phosphate. Acetyl-CoA + Orthophosphate <=> CoA + Acetyl phosphate (R00230, EC 2.3.1.8). Catalysed by phosphate acetyltransferase: Tola_2471; phosphate acetyltransferase: Tola_0877.
2. Acetyl phosphate <=> Acetate. ATP + Acetate <=> ADP + Acetyl phosphate (R00315, EC 2.7.2.1). Catalysed by acetate kinase: Tola_0878, Tola_1368, Tola_1896, Tola_2473.

GDP-L-Fuc biosynthesis, GDP-Man => GDP-L-Fuc (module M01016, complete in this genome)
1. GDP-mannose <=> GDP-4-dehydro-6-deoxy-D-mannose. GDP-mannose <=> GDP-4-dehydro-6-deoxy-D-mannose + H2O (R00888, EC 4.2.1.47). Catalysed by GDPmannose 4,6-dehydratase: Tola_2053.
2. GDP-4-dehydro-6-deoxy-D-mannose <=> GDP-L-fucose. GDP-L-fucose + NADP+ <=> GDP-4-dehydro-6-deoxy-D-mannose + NADPH + H+ (R05692, EC 1.1.1.271). Catalysed by GDP-L-fucose synthase: Tola_2052.

Cobalamin biosynthesis, anaerobic, uroporphyrinogen III => sirohydrochlorin => cobyrinate a,c-diamide (module M00924, partly present)
1. Uroporphyrinogen III <=> Precorrin 2. Reaction R03194 (Tola_2546, Tola_3129), as in step 6 of module M00846.
2. Precorrin 2 <=> Sirohydrochlorin. Reaction R03947 (Tola_2546), as in step 7 of module M00846.
3. Sirohydrochlorin <=> Cobalt-sirohydrochlorin. Sirohydrochlorin + Cobalt ion <=> Cobalt-sirohydrochlorin + 2 H+ (R05807, EC 4.99.1.3). Catalysed by sirohydrochlorin cobaltochelatase: Tola_1671.
4. Cobalt-sirohydrochlorin <=> Cobalt-factor III. Cobalt-sirohydrochlorin + S-Adenosyl-L-methionine <=> Cobalt-factor III + S-Adenosyl-L-homocysteine (R05808, EC 2.1.1.151). Catalysed by precorrin-2/cobalt-factor-2 C20-methyltransferase: Tola_1670.
5. Cobalt-factor III <=> Cobalt-precorrin 4. S-Adenosyl-L-methionine + Cobalt-factor III + Reduced acceptor <=> S-Adenosyl-L-homocysteine + Cobalt-precorrin 4 + Acceptor (R11580, EC 2.1.1.272). Catalysed by precorrin-3B C17-methyltransferase / cobalt-factor III methyltransferase: Tola_1673.
6. Cobalt-precorrin 4 <=> Cobalt-precorrin 5A. Cobalt-precorrin 4 + S-Adenosyl-L-methionine <=> Cobalt-precorrin 5A + S-Adenosyl-L-homocysteine (R05810, EC 2.1.1.271). Catalysed by precorrin-4/cobalt-precorrin-4 C11-methyltransferase: Tola_1675.
7. Cobalt-precorrin 5A <=> Cobalt-precorrin 5B. Cobalt-precorrin 5A + H2O <=> Cobalt-precorrin 5B + Acetaldehyde (R07772, EC 3.7.1.12). Catalysed by cobalt-precorrin 5A hydrolase: Tola_1674.
8. Cobalt-precorrin 5B <=> Cobalt-precorrin 6. Cobalt-precorrin 5B + S-Adenosyl-L-methionine <=> Cobalt-precorrin 6 + S-Adenosyl-L-homocysteine (R07773, EC 2.1.1.195). Catalysed by cobalt-precorrin-5B (C1)-methyltransferase: Tola_1678.
9. Cobalt-precorrin 6 <=> Cobalt-dihydro-precorrin 6. Cobalt-precorrin 6 + NADH + H+ <=> Cobalt-dihydro-precorrin 6 + NAD+ (R05812, EC 1.3.1.106). Catalysed by precorrin-6A/cobalt-precorrin-6A reductase: Tola_1672.
10. Cobalt-dihydro-precorrin 6 <=> Cobalt-precorrin 7. Cobalt-dihydro-precorrin 6 + S-Adenosyl-L-methionine <=> Cobalt-precorrin 7 + S-Adenosyl-L-homocysteine + CO2 (R07774, EC 2.1.1.196). Catalysed by cobalt-precorrin-6B (C15)-methyltransferase: Tola_1676.
11. Cobalt-precorrin 7 <=> Cobalt-precorrin 8. Cobalt-precorrin 7 + S-Adenosyl-L-methionine <=> Cobalt-precorrin 8 + S-Adenosyl-L-homocysteine (R07775, EC 2.1.1.289). Catalysed by cobalt-precorrin-7 (C5)-methyltransferase: Tola_1677.
12. Cobalt-precorrin 8 <=> Cobyrinate (R05814, EC 5.4.99.60). Catalysed by precorrin-8X/cobalt-precorrin-8 methylmutase: Tola_1679.
13. Cobyrinate <=> Cob(II)yrinate a,c diamide. Reaction R05815. No gene is listed for this step.

Reductive citrate cycle (Arnon-Buchanan cycle) (module M00173, partly present)
1. Acetyl-CoA <=> Pyruvate. Reaction R01196 (Tola_1996), as in the alternative to steps 1-3 of module M00307. Alternatively: Reaction R10866 (Tola_1996), as in the alternative to steps 1-3 of module M00307.
2. Pyruvate <=> Phosphoenolpyruvate. Reaction R00199 or R00206. No gene is listed for this step.
3. Phosphoenolpyruvate <=> Oxaloacetate. Orthophosphate + Oxaloacetate <=> H2O + Phosphoenolpyruvate + CO2 (R00345, EC 4.1.1.31). Catalysed by phosphoenolpyruvate carboxylase: Tola_0092.
* Alternative to steps 2-3: Pyruvate <=> Oxaloacetate. ATP + Pyruvate + HCO3- <=> ADP + Orthophosphate + Oxaloacetate (R00344, EC 6.4.1.1). Catalysed by pyruvate carboxylase subunit A: Tola_1847; pyruvate carboxylase subunit B: Tola_1848.
4. Oxaloacetate <=> (S)-Malate. Reaction R00342 (Tola_2549), as in step 10 of module M00009.
5. (S)-Malate <=> Fumarate. Reaction R01082 (Tola_2552, Tola_1577), as in step 9 of module M00009.
6. Fumarate <=> Succinate. Reaction R02164 (Tola_2490, Tola_2491, Tola_2492, Tola_2493), as in step 8 of module M00009.
7. Succinate <=> Succinyl-CoA. Reaction R00405 (Tola_2226, Tola_2227), as in step 7 of module M00009.
8. Succinyl-CoA <=> 2-Oxoglutarate. Reaction R01197. No gene is listed for this step.
9. 2-Oxoglutarate <=> Isocitrate. Reaction R00267 (Tola_2323), as in step 3 of module M00009.
10. Isocitrate <=> cis-Aconitate. Reaction R01900 (Tola_2562), as in step 2 of module M00009.
11. cis-Aconitate <=> Citrate. Reaction R01325 (Tola_2562), as in step 2 of module M00009.
12. Citrate <=> (3S)-Citryl-CoA. Reaction R01322. No gene is listed for this step.
13. (3S)-Citryl-CoA <=> Oxaloacetate + Acetyl-CoA. Reaction R00354. No gene is listed for this step.

C5 isoprenoid biosynthesis, non-mevalonate pathway (module M00096, partly present)
1. D-Glyceraldehyde 3-phosphate + Pyruvate <=> 1-Deoxy-D-xylulose 5-phosphate. Pyruvate + D-Glyceraldehyde 3-phosphate <=> 1-Deoxy-D-xylulose 5-phosphate + CO2 (R05636, EC 2.2.1.7). Catalysed by 1-deoxy-D-xylulose-5-phosphate synthase: Tola_2505.
2. 1-Deoxy-D-xylulose 5-phosphate <=> 2-C-Methyl-D-erythritol 4-phosphate. 2-C-Methyl-D-erythritol 4-phosphate + NADP+ <=> 1-Deoxy-D-xylulose 5-phosphate + NADPH + H+ (R05688, EC 1.1.1.267). Catalysed by 1-deoxy-D-xylulose-5-phosphate reductoisomerase: Tola_2105.
3. 2-C-Methyl-D-erythritol 4-phosphate <=> 4-(Cytidine 5'-diphospho)-2-C-methyl-D-erythritol. 2-C-Methyl-D-erythritol 4-phosphate + CTP <=> 4-(Cytidine 5'-diphospho)-2-C-methyl-D-erythritol + Diphosphate (R05633, EC 2.7.7.60). Catalysed by 2-C-methyl-D-erythritol 4-phosphate cytidylyltransferase: Tola_2740.
4. 4-(Cytidine 5'-diphospho)-2-C-methyl-D-erythritol <=> 2-Phospho-4-(cytidine 5'-diphospho)-2-C-methyl-D-erythritol. 4-(Cytidine 5'-diphospho)-2-C-methyl-D-erythritol + ATP <=> 2-Phospho-4-(cytidine 5'-diphospho)-2-C-methyl-D-erythritol + ADP (R05634, EC 2.7.1.148). Catalysed by 4-diphosphocytidyl-2-C-methyl-D-erythritol kinase: Tola_0819.
5. 2-Phospho-4-(cytidine 5'-diphospho)-2-C-methyl-D-erythritol <=> 2-C-Methyl-D-erythritol 2,4-cyclodiphosphate. 2-Phospho-4-(cytidine 5'-diphospho)-2-C-methyl-D-erythritol <=> 2-C-Methyl-D-erythritol 2,4-cyclodiphosphate + CMP (R05637, EC 4.6.1.12). Catalysed by 2-C-methyl-D-erythritol 2,4-cyclodiphosphate synthase: Tola_2739.
6. 2-C-Methyl-D-erythritol 2,4-cyclodiphosphate <=> 1-Hydroxy-2-methyl-2-butenyl 4-diphosphate. 2-C-Methyl-D-erythritol 2,4-cyclodiphosphate + 2 Reduced ferredoxin <=> 1-Hydroxy-2-methyl-2-butenyl 4-diphosphate + H2O + 2 Oxidized ferredoxin (R08689, EC 1.17.7.1). Catalysed by (E)-4-hydroxy-3-methylbut-2-enyl-diphosphate synthase: Tola_0888. Alternatively: 1-Hydroxy-2-methyl-2-butenyl 4-diphosphate + H2O + Oxidized flavodoxin <=> 2-C-Methyl-D-erythritol 2,4-cyclodiphosphate + Reduced flavodoxin (R10859, EC 1.17.7.3). Catalysed by (E)-4-hydroxy-3-methylbut-2-enyl-diphosphate synthase: Tola_0888.
7. 1-Hydroxy-2-methyl-2-butenyl 4-diphosphate <=> Isopentenyl diphosphate. 1-Hydroxy-2-methyl-2-butenyl 4-diphosphate + 2 Reduced ferredoxin + 2 H+ <=> Isopentenyl diphosphate + 2 Oxidized ferredoxin + H2O (R05884, EC 1.17.7.4). Catalysed by 4-hydroxy-3-methylbut-2-en-1-yl diphosphate reductase: Tola_2952.
8. Isopentenyl diphosphate <=> Dimethylallyl diphosphate. Reaction R01123. No gene is listed for this step.

Pimeloyl-ACP biosynthesis, BioC-BioH pathway, malonyl-ACP => pimeloyl-ACP (module M00572, partly present)
1. Malonyl-[acyl-carrier protein] <=> Malonyl-[acp] methyl ester. S-Adenosyl-L-methionine + Malonyl-[acyl-carrier protein] <=> S-Adenosyl-L-homocysteine + Malonyl-[acp] methyl ester (R09543, EC 2.1.1.197). Catalysed by malonyl-CoA O-methyltransferase: Tola_1099.
2. Malonyl-[acp] methyl ester <=> 3-Ketoglutaryl-[acp] methyl ester. Malonyl-[acp] methyl ester + Malonyl-[acyl-carrier protein] <=> 3-Ketoglutaryl-[acp] methyl ester + CO2 + Acyl-carrier protein (R10115, EC 2.3.1.179, 2.3.1.41). Catalysed by 3-oxoacyl-[acyl-carrier-protein] synthase I: Tola_1573; 3-oxoacyl-[acyl-carrier-protein] synthase II: Tola_2003, Tola_2190.
3. 3-Ketoglutaryl-[acp] methyl ester <=> 3-Hydroxyglutaryl-[acp] methyl ester. 3-Ketoglutaryl-[acp] methyl ester + NADPH + H+ <=> 3-Hydroxyglutaryl-[acp] methyl ester + NADP+ (R10116, EC 1.1.1.100). Catalysed by 3-oxoacyl-[acyl-carrier protein] reductase: Tola_2192.
4. 3-Hydroxyglutaryl-[acp] methyl ester <=> Enoylglutaryl-[acp] methyl ester. 3-Hydroxyglutaryl-[acp] methyl ester <=> Enoylglutaryl-[acp] methyl ester + H2O (R10117, EC 4.2.1.59). Catalysed by 3-hydroxyacyl-[acyl-carrier-protein] dehydratase: Tola_2100.
5. Enoylglutaryl-[acp] methyl ester <=> Glutaryl-[acp] methyl ester. Reaction R10118. No gene is listed for this step.
6. Glutaryl-[acp] methyl ester <=> 3-Ketopimeloyl-[acp] methyl ester. Glutaryl-[acp] methyl ester + Malonyl-[acyl-carrier protein] <=> 3-Ketopimeloyl-[acp] methyl ester + CO2 + Acyl-carrier protein (R10119, EC 2.3.1.179, 2.3.1.41). Catalysed by 3-oxoacyl-[acyl-carrier-protein] synthase I: Tola_1573; 3-oxoacyl-[acyl-carrier-protein] synthase II: Tola_2003, Tola_2190.
7. 3-Ketopimeloyl-[acp] methyl ester <=> 3-Hydroxypimeloyl-[acp] methyl ester. 3-Ketopimeloyl-[acp] methyl ester + NADPH + H+ <=> 3-Hydroxypimeloyl-[acp] methyl ester + NADP+ (R10120, EC 1.1.1.100). Catalysed by 3-oxoacyl-[acyl-carrier protein] reductase: Tola_2192.
8. 3-Hydroxypimeloyl-[acp] methyl ester <=> Enoylpimeloyl-[acp] methyl ester. 3-Hydroxypimeloyl-[acp] methyl ester <=> Enoylpimeloyl-[acp] methyl ester + H2O (R10121, EC 4.2.1.59). Catalysed by 3-hydroxyacyl-[acyl-carrier-protein] dehydratase: Tola_2100.
9. Enoylpimeloyl-[acp] methyl ester <=> Pimeloyl-[acyl-carrier protein] methyl ester. Reaction R10122. No gene is listed for this step.
10. Pimeloyl-[acyl-carrier protein] methyl ester <=> Pimeloyl-[acyl-carrier protein]. Pimeloyl-[acyl-carrier protein] methyl ester + H2O <=> Pimeloyl-[acyl-carrier protein] + Methanol (R09725, EC 3.1.1.85). Catalysed by pimeloyl-[acyl-carrier protein] methyl ester esterase: Tola_0513.

Pentose phosphate pathway (Pentose phosphate cycle) (module M00004, partly present)
1. beta-D-Glucose 6-phosphate <=> D-Glucono-1,5-lactone 6-phosphate. Reaction R02736 or R10907. No gene is listed for this step.
2. D-Glucono-1,5-lactone 6-phosphate <=> 6-Phospho-D-gluconate. D-Glucono-1,5-lactone 6-phosphate + H2O <=> 6-Phospho-D-gluconate (R02035, EC 3.1.1.31). Catalysed by 6-phosphogluconolactonase: Tola_1651.
3. 6-Phospho-D-gluconate <=> D-Ribulose 5-phosphate. Reaction R01528 or R10221. No gene is listed for this step.
4. D-Ribulose 5-phosphate <=> D-Xylulose 5-phosphate. Reaction R01529. No gene is listed for this step.
5. From the product of step 3: D-Ribulose 5-phosphate <=> D-Ribose 5-phosphate. Reaction R01056 (Tola_2033, Tola_1979), as in step 5 of module M00007.
6. D-Ribose 5-phosphate + D-Xylulose 5-phosphate <=> Sedoheptulose 7-phosphate + D-Glyceraldehyde 3-phosphate. Reaction R01641 (Tola_1832, Tola_1833, Tola_3071), as in step 3 of module M00007.
7. Sedoheptulose 7-phosphate + D-Glyceraldehyde 3-phosphate <=> D-Erythrose 4-phosphate + D-Fructose 6-phosphate. Reaction R08575 (Tola_3157), as in step 2 of module M00007.
8. D-Erythrose 4-phosphate + D-Xylulose 5-phosphate <=> D-Fructose 6-phosphate + D-Glyceraldehyde 3-phosphate. Reaction R01067 (Tola_1832, Tola_1833, Tola_3071), as in step 1 of module M00007.
9. D-Fructose 6-phosphate <=> alpha-D-Glucose 6-phosphate. Reaction R13199 (Tola_0281), as in step 2 of module M00001.
10. alpha-D-Glucose 6-phosphate <=> beta-D-Glucose 6-phosphate (R02739, EC 5.1.3.15, 5.3.1.9). Catalysed by glucose-6-phosphate 1-epimerase: Tola_2699; glucose-6-phosphate isomerase: Tola_0281.

PreQ1 biosynthesis, GTP => 7-Aminomethyl-7-deazaguanine (module M00988, partly present)
1. GTP <=> Formamidopyrimidine nucleoside triphosphate. Reaction R00428 (Tola_1116), as in step 1 of module M00126.
2. Formamidopyrimidine nucleoside triphosphate <=> 2,5-Diaminopyrimidine nucleoside triphosphate. Reaction R05046 (Tola_1116), as in step 2 of module M00126.
3. 2,5-Diaminopyrimidine nucleoside triphosphate <=> 2,5-Diamino-6-(5'-triphosphoryl-3',4'-trihydroxy-2'-oxopentyl)-amino-4-oxopyrimidine. Reaction R05048 (Tola_1116), as in step 3 of module M00126.
4. 2,5-Diamino-6-(5'-triphosphoryl-3',4'-trihydroxy-2'-oxopentyl)-amino-4-oxopyrimidine <=> 7,8-Dihydroneopterin 3'-triphosphate. Reaction R04639 (Tola_1116), as in step 4 of module M00126.
5. 7,8-Dihydroneopterin 3'-triphosphate <=> 6-Carboxy-5,6,7,8-tetrahydropterin. Reaction R09959. No gene is listed for this step.
6. 6-Carboxy-5,6,7,8-tetrahydropterin <=> 7-Carboxy-7-carbaguanine. 6-Carboxy-5,6,7,8-tetrahydropterin <=> 7-Carboxy-7-carbaguanine + Ammonia (R10002, EC 4.3.99.3). Catalysed by 7-carboxy-7-deazaguanine synthase: Tola_2496.
7. 7-Carboxy-7-carbaguanine <=> 7-Cyano-7-carbaguanine. 2 ATP + Ammonia + 7-Carboxy-7-carbaguanine <=> 2 AMP + 2 Diphosphate + 7-Cyano-7-carbaguanine (R09978, EC 6.3.4.20). Catalysed by 7-cyano-7-deazaguanine synthase: Tola_0948.
8. 7-Cyano-7-carbaguanine <=> 7-Aminomethyl-7-carbaguanine. 7-Aminomethyl-7-carbaguanine + 2 NADP+ <=> 7-Cyano-7-carbaguanine + 2 NADPH + 2 H+ (R07605, EC 1.7.1.13). Catalysed by 7-cyano-7-deazaguanine reductase: Tola_0493.

Glucuronate degradation, glucuronate => pyruvate + glyceraldehyde-3P (module M00061, partly present)
1. D-Glucuronate <=> D-Fructuronate. Reaction R01482. No gene is listed for this step.
2. D-Fructuronate <=> D-Mannonate. D-Mannonate + NAD+ <=> D-Fructuronate + NADH + H+ (R02454, EC 1.1.1.57). Catalysed by fructuronate reductase: Tola_2883.
3. D-Mannonate <=> 2-Dehydro-3-deoxy-D-gluconate. D-Mannonate <=> 2-Dehydro-3-deoxy-D-gluconate + H2O (R05606, EC 4.2.1.8). Catalysed by mannonate dehydratase: Tola_2884.
4. 2-Dehydro-3-deoxy-D-gluconate <=> 2-Dehydro-3-deoxy-6-phospho-D-gluconate. ATP + 2-Dehydro-3-deoxy-D-gluconate <=> ADP + 2-Dehydro-3-deoxy-6-phospho-D-gluconate (R01541, EC 2.7.1.45). Catalysed by 2-dehydro-3-deoxygluconokinase: Tola_3046.
5. 2-Dehydro-3-deoxy-6-phospho-D-gluconate <=> Pyruvate + D-Glyceraldehyde 3-phosphate. 2-Dehydro-3-deoxy-6-phospho-D-gluconate <=> D-Glyceraldehyde 3-phosphate + Pyruvate (R05605, EC 4.1.2.14). Catalysed by 2-dehydro-3-deoxyphosphogluconate aldolase / (4S)-4-hydroxy-2-oxoglutarate aldolase: Tola_0229, Tola_0776, Tola_1796, Tola_3047.

Galacturonate degradation, bacteria, galacturonate => pyruvate + glyceraldehyde-3P (module M00631, partly present)
1. D-Galacturonate <=> D-Tagaturonate. Reaction R01983. No gene is listed for this step.
2. D-Tagaturonate <=> D-Altronate. D-Altronate + NAD+ <=> D-Tagaturonate + NADH + H+ (R02555, EC 1.1.1.58). Catalysed by tagaturonate reductase: Tola_3026.
3. D-Altronate <=> 2-Dehydro-3-deoxy-D-gluconate. D-Altronate <=> 2-Dehydro-3-deoxy-D-gluconate + H2O (R01540, EC 4.2.1.7). Catalysed by altronate hydrolase: Tola_3027.
4. 2-Dehydro-3-deoxy-D-gluconate <=> 2-Dehydro-3-deoxy-6-phospho-D-gluconate. Reaction R01541 (Tola_3046), as in step 4 of module M00061.
5. 2-Dehydro-3-deoxy-6-phospho-D-gluconate <=> Pyruvate + D-Glyceraldehyde 3-phosphate. Reaction R05605 (Tola_0229, Tola_0776, Tola_1796, Tola_3047), as in step 5 of module M00061.

Adenine ribonucleotide degradation, AMP => Urate (module M00958, partly present)
1. AMP <=> IMP. Reaction R00181. No gene is listed for this step.
2. IMP <=> Inosine. IMP + H2O <=> Inosine + Orthophosphate (R01126, EC 3.1.3.5). Catalysed by 5'-nucleotidase: Tola_0807; 5'/3'-nucleotidase: Tola_2737.
3. From the substrate of step 1: AMP <=> Adenosine. AMP + H2O <=> Adenosine + Orthophosphate (R00183, EC 3.1.3.5). Catalysed by 5'-nucleotidase: Tola_0807; 5'/3'-nucleotidase: Tola_2737.
4. Adenosine <=> Inosine. Adenosine + H2O <=> Inosine + Ammonia (R01560, EC 3.5.4.4). Catalysed by purine-nucleoside/S-methyl-5'-thioadenosine phosphorylase / adenosine deaminase: Tola_2770.
5. Inosine <=> Hypoxanthine. Inosine + Orthophosphate <=> Hypoxanthine + alpha-D-Ribose 1-phosphate (R01863, EC 2.4.2.1). Catalysed by purine-nucleoside phosphorylase: Tola_2597; purine-nucleoside/S-methyl-5'-thioadenosine phosphorylase / adenosine deaminase: Tola_2770; purine/pyrimidine-nucleoside phosphorylase: Tola_0192.
6. Hypoxanthine <=> Xanthine. Reaction R01768 or R01769. No gene is listed for this step.
7. Xanthine <=> Urate. Reaction R02103 or R02107. No gene is listed for this step.

GABA (gamma-Aminobutyrate) shunt (module M00027, partly present)
1. L-Glutamate <=> 4-Aminobutanoate. Reaction R00261. No gene is listed for this step.
2. 4-Aminobutanoate <=> Succinate semialdehyde. 4-Aminobutanoate + 2-Oxoglutarate <=> Succinate semialdehyde + L-Glutamate (R01648, EC 2.6.1.19). Catalysed by 4-aminobutyrate aminotransferase / (S)-3-amino-2-methylpropionate transaminase / 5-aminovalerate transaminase: Tola_1106.
3. Succinate semialdehyde <=> Succinate. Succinate semialdehyde + NAD+ + H2O <=> Succinate + NADH + H+ (R00713, EC 1.2.1.16). Catalysed by succinate-semialdehyde dehydrogenase / glutarate-semialdehyde dehydrogenase: Tola_1107. Alternatively: Succinate semialdehyde + NADP+ + H2O <=> Succinate + NADPH + H+ (R00714, EC 1.2.1.16, 1.2.1.79). Catalysed by succinate-semialdehyde dehydrogenase / glutarate-semialdehyde dehydrogenase: Tola_1107.

C1-unit interconversion, prokaryotes (module M00140, partly present)
1. Tetrahydrofolate <=> 5,10-Methylenetetrahydrofolate. 5,10-Methylenetetrahydrofolate + Glycine + H2O <=> Tetrahydrofolate + L-Serine (R00945, EC 2.1.2.1). Catalysed by glycine hydroxymethyltransferase: Tola_2527.
2. 5,10-Methylenetetrahydrofolate <=> 5,10-Methenyltetrahydrofolate. 5,10-Methylenetetrahydrofolate + NADP+ <=> 5,10-Methenyltetrahydrofolate + NADPH (R01220, EC 1.5.1.5). Catalysed by methylenetetrahydrofolate dehydrogenase (NADP+) / methenyltetrahydrofolate cyclohydrolase: Tola_1915.
3. 5,10-Methenyltetrahydrofolate <=> 10-Formyltetrahydrofolate. 5,10-Methenyltetrahydrofolate + H2O <=> 10-Formyltetrahydrofolate + H+ (R01655, EC 3.5.4.9). Catalysed by methylenetetrahydrofolate dehydrogenase (NADP+) / methenyltetrahydrofolate cyclohydrolase: Tola_1915.
4. 10-Formyltetrahydrofolate <=> Tetrahydrofolate. Reaction R00943. No gene is listed for this step.

Isoleucine biosynthesis, pyruvate => 2-oxobutanoate (module M00535, partly present)
1. Pyruvate <=> (R)-2-Methylmalate. Reaction R07399. No gene is listed for this step.
2. (R)-2-Methylmalate <=> 2-Methylmaleate. (R)-2-Methylmalate <=> 2-Methylmaleate + H2O (R03896, EC 4.2.1.35). Catalysed by 3-isopropylmalate/(R)-2-methylmalate dehydratase large subunit: Tola_0680; 3-isopropylmalate/(R)-2-methylmalate dehydratase small subunit: Tola_0679.
3. 2-Methylmaleate <=> D-erythro-3-Methylmalate. 2-Methylmaleate + H2O <=> D-erythro-3-Methylmalate (R03898, EC 4.2.1.35). Catalysed by 3-isopropylmalate/(R)-2-methylmalate dehydratase large subunit: Tola_0680; 3-isopropylmalate/(R)-2-methylmalate dehydratase small subunit: Tola_0679.
4. D-erythro-3-Methylmalate <=> 2-Oxobutanoate. 2-Oxobutanoate + CO2 + NADH + H+ <=> D-erythro-3-Methylmalate + NAD+ (R00994, EC 1.1.1.85). Catalysed by 3-isopropylmalate dehydrogenase: Tola_0681.

Cysteine biosynthesis, methionine => cysteine (module M00609, partly present)
1. L-Methionine <=> S-Adenosyl-L-methionine. Orthophosphate + Diphosphate + S-Adenosyl-L-methionine <=> ATP + L-Methionine + H2O (R00177, EC 2.5.1.6). Catalysed by S-adenosylmethionine synthetase: Tola_1255.
2. S-Adenosyl-L-methionine <=> S-Adenosyl-L-homocysteine. Reaction R10404. No gene is listed for this step.
3. S-Adenosyl-L-homocysteine <=> S-Ribosyl-L-homocysteine. S-Adenosyl-L-homocysteine + H2O <=> S-Ribosyl-L-homocysteine + Adenine (R00194, EC 3.2.2.9). Catalysed by adenosylhomocysteine nucleosidase: Tola_0615.
4. S-Ribosyl-L-homocysteine <=> L-Homocysteine. S-Ribosyl-L-homocysteine <=> (S)-4,5-Dihydroxypentane-2,3-dione + L-Homocysteine (R01291, EC 4.4.1.21). Catalysed by S-ribosylhomocysteine lyase: Tola_2918.
5. L-Homocysteine <=> L-Cystathionine. Reaction R10305. No gene is listed for this step.
6. L-Cystathionine <=> L-Cysteine. Reaction R01001. No gene is listed for this step.

C10-C20 isoprenoid biosynthesis, bacteria (module M00364, partly present)
1. Dimethylallyl diphosphate + Isopentenyl diphosphate <=> Geranyl diphosphate. Dimethylallyl diphosphate + Isopentenyl diphosphate <=> Diphosphate + Geranyl diphosphate (R01658, EC 2.5.1.1). Catalysed by farnesyl diphosphate synthase: Tola_2504.
2. Geranyl diphosphate + Isopentenyl diphosphate <=> trans,trans-Farnesyl diphosphate. Geranyl diphosphate + Isopentenyl diphosphate <=> Diphosphate + trans,trans-Farnesyl diphosphate (R02003, EC 2.5.1.10). Catalysed by farnesyl diphosphate synthase: Tola_2504.
3. trans,trans-Farnesyl diphosphate + Isopentenyl diphosphate <=> Geranylgeranyl diphosphate. Reaction R02061. No gene is listed for this step.

Polyamine biosynthesis, arginine => agmatine => putrescine => spermidine (module M00133, partly present)
1. L-Arginine <=> Agmatine. L-Arginine <=> Agmatine + CO2 (R00566, EC 4.1.1.19). Catalysed by arginine decarboxylase: Tola_0379.
2. Agmatine <=> Putrescine. Reaction R01157. No gene is listed for this step.
3. New starting compound: S-Adenosyl-L-methionine <=> S-Adenosylmethioninamine. Reaction R00178. No gene is listed for this step.
4. S-Adenosylmethioninamine + Putrescine <=> Spermidine. S-Adenosylmethioninamine + Putrescine <=> 5'-Methylthioadenosine + Spermidine (R01920, EC 2.5.1.16). Catalysed by spermidine synthase: Tola_0239, Tola_3007.

Assimilatory nitrate reduction, nitrate => ammonia (module M00531, partly present)
1. Nitrate <=> Nitrite. Nitrite + Acceptor + H2O <=> Nitrate + Reduced acceptor (R00798, EC 1.7.99.-). Catalysed by assimilatory nitrate reductase catalytic subunit: Tola_1775.
2. Nitrite <=> Ammonia. Ammonia + 3 NAD+ + 2 H2O <=> Nitrite + 3 NADH + 3 H+ (R00787, EC 1.7.1.15). Catalysed by nitrite reductase (NADH) large subunit: Tola_0502; nitrite reductase (NADH) small subunit: Tola_1763.

Glycogen degradation, glycogen => glucose-6P (module M00855, partly present)
1. Starch <=> D-Glucose 1-phosphate. Starch + Orthophosphate <=> Amylose + D-Glucose 1-phosphate (R02111, EC 2.4.1.1). Catalysed by glycogen phosphorylase: Tola_0044, Tola_1052; 4-alpha-glucanotransferase: Tola_0043, Tola_2697.
2. D-Glucose 1-phosphate <=> D-Glucose 6-phosphate (R08639, EC 5.4.2.2). Catalysed by phosphoglucomutase: Tola_0862.

Guanine ribonucleotide degradation, GMP => Urate (module M00959, partly present)
1. GMP <=> Guanosine. GMP + H2O <=> Guanosine + Orthophosphate (R01227, EC 3.1.3.5). Catalysed by 5'-nucleotidase: Tola_0807; 5'/3'-nucleotidase: Tola_2737.
2. Guanosine <=> Guanine. Guanosine + Orthophosphate <=> Guanine + alpha-D-Ribose 1-phosphate (R02147, EC 2.4.2.1). Catalysed by purine-nucleoside phosphorylase: Tola_2597; purine-nucleoside/S-methyl-5'-thioadenosine phosphorylase / adenosine deaminase: Tola_2770; purine/pyrimidine-nucleoside phosphorylase: Tola_0192.
3. Guanine <=> Xanthine. Reaction R01676. No gene is listed for this step.
4. Xanthine <=> Urate. Reaction R02103 or R02107. No gene is listed for this step.

GDP-DDmanHep biosynthesis, sedoheptulose-7P => GDP-DDmanHep (module M01028, partly present)
1. Sedoheptulose 7-phosphate <=> D-glycero-alpha-D-manno-Heptose 7-phosphate (R09769, EC 5.3.1.28). Catalysed by D-sedoheptulose 7-phosphate isomerase: Tola_0913.
2. D-glycero-alpha-D-manno-Heptose 7-phosphate <=> D-glycero-alpha-D-manno-Heptose 1,7-bisphosphate. Reaction R09770. No gene is listed for this step.
3. D-glycero-alpha-D-manno-Heptose 1,7-bisphosphate <=> D-glycero-alpha-D-manno-Heptose 1-phosphate. D-glycero-alpha-D-manno-Heptose 1,7-bisphosphate + H2O <=> D-glycero-alpha-D-manno-Heptose 1-phosphate + Orthophosphate (R09771, EC 3.1.3.83). Catalysed by D-glycero-D-manno-heptose 1,7-bisphosphate phosphatase: Tola_3021.
4. D-glycero-alpha-D-manno-Heptose 1-phosphate <=> GDP-D-glycero-alpha-D-manno-heptose. Reaction R09772. No gene is listed for this step.

Further reactions
* Propenoyl-CoA <=> Propanoyl-CoA. Propanoyl-CoA + NADP+ <=> Propenoyl-CoA + NADPH + H+ (R00919, EC 1.3.1.-). Catalysed by acrylyl-CoA reductase (NADPH): Tola_0996.
* trans,trans-Farnesyl diphosphate <=> Presqualene diphosphate. 2 trans,trans-Farnesyl diphosphate <=> Diphosphate + Presqualene diphosphate (R00702, EC 2.5.1.96). Catalysed by 4,4'-diapophytoene synthase: Tola_2974.
* 2-Hydroxymuconate <=> gamma-Oxalocrotonate (R03966, EC 5.3.2.6). Catalysed by 4-oxalocrotonate tautomerase: Tola_1647.
* Acetaldehyde <=> Acetyl-CoA. Acetaldehyde + CoA + NAD+ <=> Acetyl-CoA + NADH + H+ (R00228, EC 1.2.1.10). Catalysed by acetaldehyde dehydrogenase / alcohol dehydrogenase: Tola_2176.
* 2-Hydroxy-5-methyl-cis,cis-muconate <=> 2-Oxo-5-methyl-cis-muconate (R05389, EC 5.3.2.6). Catalysed by 4-oxalocrotonate tautomerase: Tola_1647.
* Propanal <=> Propanoyl-CoA. Propanal + NAD+ + CoA <=> Propanoyl-CoA + NADH + H+ (R09097, EC 1.2.1.87). Catalysed by propionaldehyde dehydrogenase: Tola_1697.
* 2-Oxoglutarate + Acetyl-CoA <=> (R)-2-Hydroxybutane-1,2,4-tricarboxylate. Acetyl-CoA + H2O + 2-Oxoglutarate <=> (R)-2-Hydroxybutane-1,2,4-tricarboxylate + CoA (R00271, EC 2.3.3.14). Catalysed by homocitrate synthase NifV: Tola_2344.
* Acetoacetyl-CoA <=> (R)-3-Hydroxybutanoyl-CoA. (R)-3-Hydroxybutanoyl-CoA + NADP+ <=> Acetoacetyl-CoA + NADPH + H+ (R01977, EC 1.1.1.36). Catalysed by acetoacetyl-CoA reductase: Tola_2469.
* 2-Oxoglutarate <=> L-Glutamate. L-Glutamate + NADP+ + H2O <=> 2-Oxoglutarate + Ammonia + NADPH + H+ (R00248, EC 1.4.1.13). Catalysed by glutamate synthase (NADPH) large chain: Tola_0487; glutamate synthase (NADPH) small chain: Tola_0486.
* 5'-Methylthioadenosine <=> 5-Methylthio-D-ribose. 5'-Methylthioadenosine + H2O <=> Adenine + 5-Methylthio-D-ribose (R01401, EC 3.2.2.9). Catalysed by adenosylhomocysteine nucleosidase: Tola_0615.
* 5'-Methylthioadenosine <=> S-Methyl-5-thio-D-ribose 1-phosphate. 5'-Methylthioadenosine + Orthophosphate <=> Adenine + S-Methyl-5-thio-D-ribose 1-phosphate (R01402, EC 2.4.2.28). Catalysed by purine-nucleoside/S-methyl-5'-thioadenosine phosphorylase / adenosine deaminase: Tola_2770.
* 4-Methylthio-2-oxobutanoic acid <=> L-Methionine. 4-Methylthio-2-oxobutanoic acid + L-Glutamate <=> L-Methionine + 2-Oxoglutarate (R07396, EC 2.6.1.57). Catalysed by aromatic-amino-acid transaminase: Tola_1467, Tola_1524.
* trans-Anhydromevalonate 5-phosphate <=> Isopentenyl phosphate. trans-Anhydromevalonate 5-phosphate <=> Isopentenyl phosphate + CO2 (R12895, EC 4.1.1.126). Catalysed by flavin prenyltransferase: Tola_2539.
* 5-Aminopentanoate <=> 5-Oxopentanoate. 5-Aminopentanoate + 2-Oxoglutarate <=> 5-Oxopentanoate + L-Glutamate (R02274, EC 2.6.1.48). Catalysed by 4-aminobutyrate aminotransferase / (S)-3-amino-2-methylpropionate transaminase / 5-aminovalerate transaminase: Tola_1106.
